# Biotin metabolism - Klebsiella variicola At-22
KEGG pathway kva00780
Organism: Klebsiella variicola At-22 (Prokaryotes > Bacteria > Enterobacteria > Klebsiella)
Projected from a reference pathway through KEGG orthologs, so not all of it need apply to this organism.
Class: Metabolism > Metabolism of cofactors and vitamins

Biotin (vitamin H or vitamin B7) is the essential cofactor of biotin-dependent carboxylases, such as pyruvate carboxylase and acetyl-CoA carboxylase. Mammals cannot synthesize biotin, while in bacteria, fungi, and plants it is synthesized from pimelate thioester through different pathways. In E. coli and many organisms, pimelate thioester is derived from malonyl-ACP. The pathway starts with the methylation to malonyl-ACP methyl ester, followed by the fatty acid chain elongation cycle to form pimeloyl-ACP methyl ester, which is then demethylated to form pimeloyl-ACP. Pimeloyl-ACP is converted to biotin through the final four steps in the biotin bicyclic ring assembly, which are conserved among biotin-producing organisms. In B. subtilis, biotin is derived from pimeloyl-ACP formed by oxidative cleavage of long-chain acyl-ACPs. Some bacteria synthesize biotin from pimeloyl-CoA derived from pimelate. Biotin is covalently attached to biotin-dependent carboxylase by biotin protein ligase, also known as holocarboxylase synthase in mammals, to form an active holocarboxylase. After degradation of the biotinylated carboxylase into biocytin, it is further degraded by biotinidase to release free biotin, which is recycled in holocarboxylase synthesis. Biotin is catabolized by beta-oxidation of the valeric acid side chain or oxidation of sulfur in the heterocyclic ring.

Pimeloyl-ACP biosynthesis, BioC-BioH pathway, malonyl-ACP => pimeloyl-ACP (module M00572, complete in this genome)
(1) Malonyl-[acyl-carrier protein] => Malonyl-[acp] methyl ester. S-Adenosyl-L-methionine + Malonyl-[acyl-carrier protein] <=> S-Adenosyl-L-homocysteine + Malonyl-[acp] methyl ester (R09543, EC 2.1.1.197). Catalysed by malonyl-CoA O-methyltransferase: Kvar_3580.
(2) Malonyl-[acp] methyl ester => 3-Ketoglutaryl-[acp] methyl ester. Malonyl-[acp] methyl ester + Malonyl-[acyl-carrier protein] <=> 3-Ketoglutaryl-[acp] methyl ester + CO2 + Acyl-carrier protein (R10115, EC 2.3.1.179, 2.3.1.41). Catalysed by 3-oxoacyl-[acyl-carrier-protein] synthase I: Kvar_1336; 3-oxoacyl-[acyl-carrier-protein] synthase II: Kvar_2535, Kvar_3287.
(3) 3-Ketoglutaryl-[acp] methyl ester => 3-Hydroxyglutaryl-[acp] methyl ester. 3-Ketoglutaryl-[acp] methyl ester + NADPH + H+ <=> 3-Hydroxyglutaryl-[acp] methyl ester + NADP+ (R10116, EC 1.1.1.100). Catalysed by 3-oxoacyl-[acyl-carrier protein] reductase: Kvar_3152, Kvar_3289, Kvar_3748.
(4) 3-Hydroxyglutaryl-[acp] methyl ester => Enoylglutaryl-[acp] methyl ester. 3-Hydroxyglutaryl-[acp] methyl ester <=> Enoylglutaryl-[acp] methyl ester + H2O (R10117, EC 4.2.1.59). Catalysed by 3-hydroxyacyl-[acyl-carrier-protein] dehydratase: Kvar_4188.
(5) Enoylglutaryl-[acp] methyl ester => Glutaryl-[acp] methyl ester. Enoylglutaryl-[acp] methyl ester + NADPH + H+ <=> Glutaryl-[acp] methyl ester + NADP+ (R10118, EC 1.3.1.10). Catalysed by enoyl-[acyl-carrier protein] reductase I: Kvar_3029.
(6) Glutaryl-[acp] methyl ester => 3-Ketopimeloyl-[acp] methyl ester. Glutaryl-[acp] methyl ester + Malonyl-[acyl-carrier protein] <=> 3-Ketopimeloyl-[acp] methyl ester + CO2 + Acyl-carrier protein (R10119, EC 2.3.1.179, 2.3.1.41). Catalysed by 3-oxoacyl-[acyl-carrier-protein] synthase I: Kvar_1336; 3-oxoacyl-[acyl-carrier-protein] synthase II: Kvar_2535, Kvar_3287.
(7) 3-Ketopimeloyl-[acp] methyl ester => 3-Hydroxypimeloyl-[acp] methyl ester. 3-Ketopimeloyl-[acp] methyl ester + NADPH + H+ <=> 3-Hydroxypimeloyl-[acp] methyl ester + NADP+ (R10120, EC 1.1.1.100). Catalysed by 3-oxoacyl-[acyl-carrier protein] reductase: Kvar_3152, Kvar_3289, Kvar_3748.
(8) 3-Hydroxypimeloyl-[acp] methyl ester => Enoylpimeloyl-[acp] methyl ester. 3-Hydroxypimeloyl-[acp] methyl ester <=> Enoylpimeloyl-[acp] methyl ester + H2O (R10121, EC 4.2.1.59). Catalysed by 3-hydroxyacyl-[acyl-carrier-protein] dehydratase: Kvar_4188.
(9) Enoylpimeloyl-[acp] methyl ester => Pimeloyl-[acyl-carrier protein] methyl ester. Enoylpimeloyl-[acp] methyl ester + NADPH + H+ <=> Pimeloyl-[acyl-carrier protein] methyl ester + NADP+ (R10122, EC 1.3.1.10). Catalysed by enoyl-[acyl-carrier protein] reductase I: Kvar_3029.
(10) Pimeloyl-[acyl-carrier protein] methyl ester => Pimeloyl-[acyl-carrier protein]. Pimeloyl-[acyl-carrier protein] methyl ester + H2O <=> Pimeloyl-[acyl-carrier protein] + Methanol (R09725, EC 3.1.1.85). Catalysed by pimeloyl-[acyl-carrier protein] methyl ester esterase: Kvar_0319.

Biotin biosynthesis, pimeloyl-ACP/CoA => biotin (module M00123, complete in this genome)
(1) Pimeloyl-[acyl-carrier protein] => 8-Amino-7-oxononanoate. Pimeloyl-[acyl-carrier protein] + L-Alanine <=> 8-Amino-7-oxononanoate + Acyl-carrier protein + CO2 (R10124, EC 2.3.1.47). Catalysed by 8-amino-7-oxononanoate synthase: Kvar_3581.
(2) New starting compound: Pimeloyl-CoA => 8-Amino-7-oxononanoate. Pimeloyl-CoA + L-Alanine <=> 8-Amino-7-oxononanoate + CoA + CO2 (R03210, EC 2.3.1.47). Catalysed by 8-amino-7-oxononanoate synthase: Kvar_3581.
(3) 8-Amino-7-oxononanoate => 7,8-Diaminononanoate. S-Adenosyl-L-methionine + 8-Amino-7-oxononanoate <=> S-Adenosyl-4-methylthio-2-oxobutanoate + 7,8-Diaminononanoate (R03231, EC 2.6.1.62). Catalysed by adenosylmethionine---8-amino-7-oxononanoate aminotransferase: Kvar_3583.
(4) 7,8-Diaminononanoate => Dethiobiotin. ATP + 7,8-Diaminononanoate + CO2 <=> ADP + Orthophosphate + Dethiobiotin (R03182, EC 6.3.3.3). Catalysed by dethiobiotin synthetase: Kvar_2782, Kvar_3579.
(5) Dethiobiotin => Biotin. Dethiobiotin + Sulfur donor + 2 S-Adenosyl-L-methionine + 2 e- + 2 H+ <=> Biotin + 2 L-Methionine + 2 5'-Deoxyadenosine (R01078, EC 2.8.1.6). Catalysed by biotin synthase: Kvar_3582.

Further reactions
* 8-Amino-7-(carboxyamino)nonanoate => Dethiobiotin. 8-Amino-7-(carboxyamino)nonanoate + ATP <=> Dethiobiotin + ADP + Orthophosphate (R12934, EC 6.3.3.3). Catalysed by dethiobiotin synthetase: Kvar_2782, Kvar_3579.
* Biotin => Biotinyl-5'-AMP. ATP + Biotin <=> Diphosphate + Biotinyl-5'-AMP (R01074, EC 6.3.4.15). Catalysed by BirA family transcriptional regulator, biotin operon repressor / biotin---[acetyl-CoA-carboxylase] ligase: Kvar_4886.
* Biotinyl-5'-AMP => Holo-[carboxylase]. Biotinyl-5'-AMP + Apo-[carboxylase] <=> AMP + Holo-[carboxylase] (R05145, EC 6.3.4.15). Catalysed by BirA family transcriptional regulator, biotin operon repressor / biotin---[acetyl-CoA-carboxylase] ligase: Kvar_4886.
* Biotin sulfoxide => Biotin. Biotin sulfoxide + NADPH + H+ <=> Biotin + NADP+ + H2O (R10127, EC 1.-.-.-). Catalysed by biotin/methionine sulfoxide reductase: Kvar_0194, Kvar_3725.

Modules complete in this genome
* Biotin biosynthesis, pimeloyl-ACP/CoA => biotin (M00123)
* Pimeloyl-ACP biosynthesis, BioC-BioH pathway, malonyl-ACP => pimeloyl-ACP (M00572)
